Cardiolipin Biosynthesis CL(22:5(4Z,7Z,10Z,13Z,16Z)/16:0/20:3(11Z,14Z,17Z)/18:4(6Z,9Z,12Z,15Z)) (SMP0233944)

Organism: Homo sapiens
Category: Metabolite Pathway / Metabolic

Summary
Cardiolipin (CL) is an important component of the inner mitochondrial membrane where it constitutes about 20% of the total lipid composition. It is essential for the optimal function of numerous enzymes that are involved in mitochondrial energy metabolism (Wikipedia). Cardiolipin biosynthesis occurs mainly in the mitochondria, but there also exists an alternative synthesis route for CDP-diacylglycerol that takes place in the endoplasmic reticulum. This second route may supplement this pathway. All membrane-localized enzymes are coloured dark green in the image. First, dihydroxyacetone phosphate (or glycerone phosphate) from glycolysis is used by the cytosolic enzyme glycerol-3-phosphate dehydrogenase [NAD(+)] to synthesize sn-glycerol 3-phosphate. Second, the mitochondrial outer membrane enzyme glycerol-3-phosphate acyltransferase esterifies an acyl-group to the sn-1 position of sn-glycerol 3-phosphate to form 1-acyl-sn-glycerol 3-phosphate (lysophosphatidic acid or LPA). Third, the enzyme 1-acyl-sn-glycerol-3-phosphate acyltransferase converts LPA into phosphatidic acid (PA or 1,2-diacyl-sn-glycerol 3-phosphate) by esterifying an acyl-group to the sn-2 position of the glycerol backbone. PA is then transferred to the inner mitochondrial membrane to continue cardiolipin synthesis. Fourth, magnesium-dependent phosphatidate cytidylyltransferase catalyzes the conversion of PA into CDP-diacylglycerol. Fifth, CDP-diacylglycerol--glycerol-3-phosphate 3-phosphatidyltransferase synthesizes phosphatidylglycerophosphate (PGP). Sixth, phosphatidylglycerophosphatase and protein-tyrosine phosphatase dephosphorylates PGP to form phosphatidylglycerol (PG). Last, cardiolipin synthase catalyzes the synthesis of cardiolipin by transferring a phosphatidyl group from a second CDP-diacylglycerol to PG. It requires a divalent metal cation cofactor.

Reactions among these elements
1. Cytidine triphosphate + PA(22:5(4Z,7Z,10Z,13Z,16Z)/16:0) => Pyrophosphate + CDP-DG(22:5(4Z,7Z,10Z,13Z,16Z)/16:0); catalyst: Phosphatidate cytidylyltransferase 2 (CDS2)
2. Dihydroxyacetone phosphate + NADH => Glycerol 3-phosphate + NAD; catalyst: Glycerol-3-phosphate dehydrogenase [NAD(+)], cytoplasmic (GPD1)
3. CDP-DG(22:5(4Z,7Z,10Z,13Z,16Z)/16:0) + Glycerol 3-phosphate => PGP(22:5(4Z,7Z,10Z,13Z,16Z)/16:0) + Cytidine monophosphate; catalyst: CDP-diacylglycerol--glycerol-3-phosphate 3-phosphatidyltransferase, mitochondrial (PGS1)
4. Osbondoyl-CoA + Glycerol 3-phosphate => Coenzyme A + LysoPA(22:5(4Z,7Z,10Z,13Z,16Z)/0:0); catalyst: Glycerol-3-phosphate acyltransferase (GPAM)

Proteins
Glycerol-3-phosphate dehydrogenase [NAD(+)], cytoplasmic (GPD1, P21695); 1-Acyl-sn-glycerol-3-phosphate acyltransferase epsilon (AGPAT5, Q9NUQ2); Phosphatidate cytidylyltransferase 2 (CDS2, O95674); CDP-diacylglycerol--glycerol-3-phosphate 3-phosphatidyltransferase, mitochondrial (PGS1, Q32NB8); Phosphatidylglycerophosphatase and protein-tyrosine phosphatase 1 (PTPMT1, Q8WUK0); Cardiolipin synthase (CRLS1, Q9UJA2); Glycerol-3-phosphate acyltransferase

Genes in the diagram
GPAM

Metabolites
CDP-DG(22:5(4Z,7Z,10Z,13Z,16Z)/16:0); Coenzyme A; Cytidine monophosphate; Cytidine triphosphate; Dihydroxyacetone phosphate; Glycerol 3-phosphate; Hydrogen Ion; LysoPA(22:5(4Z,7Z,10Z,13Z,16Z)/0:0); NAD; NADH; Osbondoyl-CoA; PA(22:5(4Z,7Z,10Z,13Z,16Z)/16:0); PG(16:0/16:0); PGP(22:5(4Z,7Z,10Z,13Z,16Z)/16:0); Phosphate; Pyrophosphate; Water

References
PMID 16678169, PMID 21173190, PMID 22409430, PMID 16460752, PMID 24549054, PMID 7772607, PMID 14702039, PMID 17974005